Cardiolipin Biosynthesis CL(i-14:0/a-17:0/i-15:0/i-19:0) (SMP0061603, PW062555)

Organism: Homo sapiens
Category: Disease

Description:
Cardiolipin (CL) is an important component of the inner mitochondrial membrane where it constitutes about 20% of the total lipid composition. It is essential for the optimal function of numerous enzymes that are involved in mitochondrial energy metabolism. (Wikipedia) Cardiolipin biosynthesis occurs mainly in the mitochondria, but there also exists an alternative synthesis route for CDP-diacylglycerol that takes place in the endoplasmic reticulum. This second route may supplement this pathway. All membrane-localized enzymes are coloured dark green in the image. First, dihydroxyacetone phosphate (or glycerone phosphate) from glycolysis is used by the cytosolic enzyme glycerol-3-phosphate dehydrogenase [NAD(+)] to synthesize sn-glycerol 3-phosphate. Second, the mitochondrial outer membrane enzyme glycerol-3-phosphate acyltransferase esterifies an acyl-group to the sn-1 position of sn-glycerol 3-phosphate to form 1-acyl-sn-glycerol 3-phosphate (lysophosphatidic acid or LPA). Third, the enzyme 1-acyl-sn-glycerol-3-phosphate acyltransferase converts LPA into phosphatidic acid (PA or 1,2-diacyl-sn-glycerol 3-phosphate) by esterifying an acyl-group to the sn-2 position of the glycerol backbone. PA is then transferred to the inner mitochondrial membrane to continue cardiolipin synthesis. Fourth, magnesium-dependent phosphatidate cytidylyltransferase catalyzes the conversion of PA into CDP-diacylglycerol. Fifth, CDP-diacylglycerol--glycerol-3-phosphate 3-phosphatidyltransferase synthesizes phosphatidylglycerophosphate (PGP). Sixth, phosphatidylglycerophosphatase and protein-tyrosine phosphatase dephosphorylates PGP to form phosphatidylglycerol (PG). Last, cardiolipin synthase catalyzes the synthesis of cardiolipin by transferring a phosphatidyl group from a second CDP-diacylglycerol to PG. It requires a divalent metal cation cofactor. Newly synthesized cardiolipins undergo remodeling, a process carried out by the enzyme tafazzin. A mutated tafazzin gene disrupts this post-synthetic remodeling and causes Barth syndrome (BTHS), an X-linked human disease (PMID: 16973164). BTHS patients seem to lack acyl specificity and consequently, many potential cardiolipin species can exist (PMID: 16226238).

Reactions and transport:
1. NADH + Dihydroxyacetone phosphate + Hydrogen Ion => NAD + Glycerol 3-phosphate; enzyme: Glycerol-3-phosphate dehydrogenase [NAD(+)], cytoplasmic (GPD1)
2. Isotetradecanoyl-CoA + Glycerol 3-phosphate => Coenzyme A + LPA(i-14:0/0:0); enzyme: Glycerol-3-phosphate acyltransferase 1, mitochondrial (GPAM)
3. LPA(i-14:0/0:0) + Anteisoheptadecanoyl-CoA => Coenzyme A + PA(i-14:0/a-17:0); enzyme: 1-acyl-sn-glycerol-3-phosphate acyltransferase epsilon (AGPAT5)
4. PA(i-14:0/a-17:0) + Cytidine triphosphate => CDP-DG(i-14:0/a-17:0) + Pyrophosphate; enzyme: Phosphatidate cytidylyltransferase 2 (CDS2); EC 2.7.7.41
5. CDP-DG(i-14:0/a-17:0) + Glycerol 3-phosphate => Cytidine monophosphate + PGP(i-14:0/a-17:0); enzyme: CDP-diacylglycerol--glycerol-3-phosphate 3-phosphatidyltransferase, mitochondrial (PGS1); EC 2.7.8.5
6. Water + PGP(i-14:0/a-17:0) => PG(i-14:0/a-17:0) + Phosphate; enzyme: Phosphatidylglycerophosphatase and protein-tyrosine phosphatase 1 (PTPMT1)
7. PG(i-14:0/a-17:0) + CDP-DG(i-15:0/i-19:0) => Cytidine monophosphate + CL(i-14:0/a-17:0/i-15:0/i-19:0); enzyme: Cardiolipin synthase (CRLS1)

Linked pathways:
Glycolysis via Dihydroxyacetone phosphate

Proteins:
Phosphatidate cytidylyltransferase 2 (CDS2, O95674); Cardiolipin synthase (CRLS1, Q9UJA2); CDP-diacylglycerol--glycerol-3-phosphate 3-phosphatidyltransferase, mitochondrial (PGS1, Q32NB8); Glycerol-3-phosphate acyltransferase 1, mitochondrial (GPAM, Q9HCL2); Glycerol-3-phosphate dehydrogenase [NAD(+)], cytoplasmic (GPD1, P21695); Phosphatidylglycerophosphatase and protein-tyrosine phosphatase 1 (PTPMT1, Q8WUK0); 1-acyl-sn-glycerol-3-phosphate acyltransferase epsilon (AGPAT5, Q9NUQ2)

Metabolites:
Anteisoheptadecanoyl-CoA; CDP-DG(i-14:0/a-17:0); CDP-DG(i-15:0/i-19:0); CL(i-14:0/a-17:0/i-15:0/i-19:0); Coenzyme A; Cytidine monophosphate; Cytidine triphosphate; Dihydroxyacetone phosphate; Glycerol 3-phosphate; Hydrogen Ion; Isotetradecanoyl-CoA; LPA(i-14:0/0:0); NAD; NADH; PA(i-14:0/a-17:0); PG(i-14:0/a-17:0); PGP(i-14:0/a-17:0); Phosphate; Pyrophosphate; Water

References:
PMID 16678169, PMID 21173190, PMID 22409430, PMID 18238778, PMID 16460752, PMID 24549054, PMID 7772607, PMID 14702039, PMID 17974005